Lactobacillus plantarum strain FlyG9.1.4 (Tjmoutinho/Lactobacillus): Valine, leucine and isoleucine degradation
Organism: Lactiplantibacillus plantarum
3 reactions and 1 gene.
The model file names no subsystems; reactions are grouped by the subsystem or pathway that their identifiers have in BiGG, VMH, KEGG or MetaCyc, so a group may be only a fragment of its pathway.

1. L-Isoleucine:2-oxoglutarate aminotransferase (rxn01575_c), EC 2.6.1.42
   2-Oxoglutarate + L-Isoleucine <=> L-Glutamate + 3MOP  (cytosol)
   Genes: 1590_._606_._peg_._661

2. L-Valine:2-oxoglutarate aminotransferase (rxn00903_c), EC 2.6.1.42, 2.6.1.6
   2-Oxoglutarate + L-Valine <=> L-Glutamate + 3-Methyl-2-oxobutanoate  (cytosol)
   Genes: 1590_._606_._peg_._661

3. L-Leucine:2-oxoglutarate aminotransferase (rxn00806_c), EC 2.6.1.42, 2.6.1.6, 2.6.1.67
   2-Oxoglutarate + L-Leucine <=> L-Glutamate + 4MOP  (cytosol)
   Genes: 1590_._606_._peg_._661